Tryptophan metabolism in Gemelliphila asaccharolytica
Subsystem of 502393.12 (emmamglass/ProbioticsAndWomensHealth), a genome-scale metabolic model of Gemelliphila asaccharolytica. It holds 4 reactions and 5 genes.
The model file names no subsystems; reactions are grouped by the subsystem or pathway that their identifiers have in BiGG, VMH, KEGG or MetaCyc, so a group may be only a fragment of its pathway.
The model names genes by KEGG entries, such as dho:Dia5BBH33_15200. These are probably homologs, not this organism's own genes.

reaction | equation | compartment | EC | gene rule | PMID
5-Hydroxyindoleacetaldehyde:NAD+ oxidoreductase | 5-Hydroxyindoleacetaldehyde + H2O + NAD <=> 5-Hydroxyindoleacetate + NADH + 2 H+ | cytosol | 1.2.1.3 | dho:Dia5BBH33_15200 | -
Indole-3-acetaldehyde:NAD+ oxidoreductase | Indoleacetaldehyde + H2O + NAD <=> Indoleacetate + NADH + 2 H+ | cytosol | 1.2.1.3 | dho:Dia5BBH33_15200 | -
2-Aminomuconate Aminohydrolase | o-Aminomuconate + H2O => 4-Oxalocrotonate + NH3 | cytosol | 3.5.99.5 | gms:SOIL9_56630 | -
Indole Acetamide Hydrolase | Indole-3-acetamide + H2O => NH3 + Indoleacetate | cytosol | 3.5.1.4 | vei:Veis_0353 or whe:EFA59_00370 or lagg:B0E33_10030 | -

Genes: dho:Dia5BBH33_15200, gms:SOIL9_56630, vei:Veis_0353, whe:EFA59_00370, lagg:B0E33_10030